Path2Models BMID000000141070: Lysine biosynthesis
Organism: Sebaldella termitidis (strain ATCC 33386 / NCTC 11300)
18 reactions and 27 genes.
The model assigns no subsystems; reactions are grouped by the KEGG pathway of their KEGG reaction, so a group may be only a fragment of its pathway. Arrows are two-way because the pipeline did not curate directions.

- ATP + L-aspartate(1-) <=> 4-phosphonato-L-aspartic acid(2-) + ADP in the intracellular. ATP:L-aspartate 4-phosphotransferase (EC 2.7.2.4), encoded by Sterm_2990 or Sterm_3014 or MetaCyc_GHLD_3016_MONOMER or MetaCyc_GHLD_3040_MONOMER. KEGG R00480.
- H(+) + 4-phosphonato-L-aspartic acid(2-) + NADPH <=> L-aspartate 4-semialdehyde + NADP(+) + phosphate in the intracellular. L-Aspartate-4-semialdehyde:NADP+ oxidoreductase (phosphorylating) (EC 1.2.1.11), encoded by Sterm_2986 or MetaCyc_GHLD_3012_MONOMER. KEGG R02291.
- H(+) + NADH(2-) + L-aspartate 4-semialdehyde <=> L-homoserine zwitterion + NAD(+) in the intracellular. L-Homoserine:NAD+ oxidoreductase (EC 1.1.1.3), encoded by Sterm_3015. KEGG R01773.
- H(+) + L-aspartate 4-semialdehyde + NADPH <=> L-homoserine zwitterion + NADP(+) in the intracellular. L-homoserine:NADP+ oxidoreductase (EC 1.1.1.3), encoded by Sterm_3015 or MetaCyc_GHLD_3041_MONOMER. KEGG R01775.
- H(+) + NADPH + (S)-2,3-dihydrodipicolinate <=> (S)-2,3,4,5-tetrahydrodipicolinate(2-) + NADP(+) in the intracellular. 2,3,4,5-Tetrahydrodipicolinate:NADP+ oxidoreductase (EC 1.3.1.26), encoded by Sterm_2977. KEGG R04199.
- H(+) + NADH(2-) + (S)-2,3-dihydrodipicolinate <=> (S)-2,3,4,5-tetrahydrodipicolinate(2-) + NAD(+) in the intracellular. 2,3,4,5-Tetrahydrodipicolinate:NAD+ oxidoreductase (EC 1.3.1.26), encoded by Sterm_2977. KEGG R04198.
- H2O + (S)-2,3,4,5-tetrahydrodipicolinate(2-) + succinyl-CoA(5-) <=> CoA + L-2-succinylamino-6-oxoheptanedioate(3-) in the intracellular. Succinyl-CoA:2,3,4,5-tetrahydropyridine-2,6-dicarboxylate N-succinyltransferase (EC 2.3.1.117), encoded by Sterm_2976. KEGG R04365.
- L-2-succinylamino-6-oxoheptanedioate(3-) + L-glutamate <=> N-(3-carboxylatopropionyl)-LL-2,6-diaminopimelate(2-) + 2-oxoglutarate in the intracellular. N-Succinyl-L-2,6-diaminoheptanedioate:2-oxoglutarate amino-transferase (EC 2.6.1.17), encoded by Sterm_1907 or MetaCyc_GHLD_1917_MONOMER. KEGG R04475.
- 2-oxoglutarate + L-2-aminoadipate <=> 2-oxoadipate(2-) + L-glutamate in the intracellular. L-2-aminoadipate:2-oxoglutarate aminotransferase (EC 2.6.1.39), encoded by Sterm_0115. KEGG R01939.
- succinate(2-) + (2S,6S)-2,6-diaminopimelic acid dizwitterion <=> N-(3-carboxylatopropionyl)-LL-2,6-diaminopimelate(2-) + H2O in the intracellular. N-Succinyl-LL-2,6-diaminoheptanedioate amidohydrolase (EC 3.5.1.18), encoded by MetaCyc_GHLD_3657_MONOMER. KEGG R02734.
- H(+) + H2O + (S)-2,3,4,5-tetrahydrodipicolinate(2-) <=> (S)-2-amino-6-oxopimelate in the intracellular. R04336 (EC 3.5.99.-), no gene assigned. KEGG R04336.
- pyruvate + L-aspartate 4-semialdehyde <=> H(+) + H2O + (4S)-4-hydroxy-2,3,4,5-tetrahydro-(2S)-dipicolinate in the intracellular. L-aspartate-4-semialdehyde hydro-lyase [adding pyruvate and cyclizing; (2S,4S)-4-hydroxy-2,3,4,5-tetrahydrodipicolinate-forming] (EC 4.3.3.-, 4.3.3.7), encoded by Sterm_2987 or MetaCyc_GHLD_3013_MONOMER or MetaCyc_GHLD_3516_MONOMER. KEGG R10147.
- H(+) + UDP-N-acetylmuramoyl-L-alanyl-D-glutamyl-6-carboxy-L-lysyl-D-alanyl-D-alanine + ADP + phosphate <=> UDP-N-acetylmuramoyl-L-alanyl-D-gamma-glutamyl-meso-2,6-diaminoheptanedioate(4-) + ATP + D-alanyl-D-alanine in the intracellular. UDP-N-acetylmuramoyl-L-alanyl-D-glutamyl-meso-2,6-diaminoheptanedioate:D-alanyl-D-alanine ligase(ADP-forming) (EC 6.3.2.10, 6.3.2.15), encoded by Sterm_0156 or MetaCyc_GHLD_162_MONOMER. KEGG R04617.
- H(+) + UDP-N-acetylmuramoyl-L-alanyl-D-gamma-glutamyl-meso-2,6-diaminoheptanedioate(4-) + ADP + phosphate <=> ATP + meso-2,6-diaminopimelic acid dizwitterion + UDP-N-acetylmuramoyl-L-alanyl-D-glutamate(4-) in the intracellular. UDP-N-acetylmuramoyl-L-alanyl-D-glutamate:(L)-meso-2,6-diaminoheptanedioate gamma-ligase (ADP-forming) (EC 6.3.2.13), encoded by Sterm_0384 or MetaCyc_GHLD_390_MONOMER. KEGG R02788.
- (2S,6S)-2,6-diaminopimelic acid dizwitterion <=> meso-2,6-diaminopimelic acid dizwitterion in the intracellular. LL-2,6-Diaminoheptanedioate 2-epimerase (EC 5.1.1.7), encoded by Sterm_2989 or MetaCyc_GHLD_3015_MONOMER. KEGG R02735.
- H(+) + meso-2,6-diaminopimelic acid dizwitterion <=> CO(2) + L-lysinium(1+) in the intracellular. meso-2,6-diaminoheptanedioate carboxy-lyase (L-lysine-forming) (EC 4.1.1.20), encoded by Sterm_2991 or MetaCyc_GHLD_3017_MONOMER. KEGG R00451.
- H2O + but-1-ene-1,2,4-tricarboxylate <=> (2R)-homocitrate in the intracellular. 2-Hydroxybutane-1,2,4-tricarboxylate hydro-lyase (EC 4.2.1.114, 4.2.1.36, 4.2.1.79), encoded by Sterm_2153. KEGG R03444.
- H2O + but-1-ene-1,2,4-tricarboxylate <=> (1R,2S)-homoisocitrate in the intracellular. Homoisocitrate hydro-lyase (EC 4.2.1.114, 4.2.1.36), encoded by MetaCyc_GHLD_110_MONOMER. KEGG R04371.

Genes: Sterm_2990, Sterm_3014, MetaCyc_GHLD_3016_MONOMER, MetaCyc_GHLD_3040_MONOMER, Sterm_2986, MetaCyc_GHLD_3012_MONOMER, Sterm_3015, MetaCyc_GHLD_3041_MONOMER, Sterm_0156, MetaCyc_GHLD_162_MONOMER, Sterm_2987, MetaCyc_GHLD_3013_MONOMER, MetaCyc_GHLD_3516_MONOMER, Sterm_2977, Sterm_2976, Sterm_1907, MetaCyc_GHLD_1917_MONOMER, Sterm_2989, MetaCyc_GHLD_3015_MONOMER, Sterm_2991, MetaCyc_GHLD_3017_MONOMER, Sterm_0115, Sterm_0384, MetaCyc_GHLD_390_MONOMER, Sterm_2153, MetaCyc_GHLD_110_MONOMER, MetaCyc_GHLD_3657_MONOMER